1-D-2-2s-3 (bnsb-lab-iith/NAViFluX): Fatty acid biosynthesis
Organism: Aspergillus fumigatus Af293
4 reactions and 5 genes.
The model file names no subsystems; reactions are grouped by the subsystem or pathway that their identifiers have in BiGG, VMH, KEGG or MetaCyc, so a group may be only a fragment of its pathway.

1. D-erythro-3-methylmalate hydro-lyase (2-methylmaleate-forming) (R661), EC 3.1.2.14
   H2O + Hexadecenoyl-[acp] -> Acyl-carrier protein + palmitoleate  (cytosol)

2. Palmitate:CoA ligase (AMP-forming) (R564), EC 6.2.1.3
   CoA + ATP + palmitate -> diphosphate + AMP + palmitoyl-CoA  (cytosol)
   Genes: AFUA_5G04270 or faa4 [AFUA_2G09910]

3. Malonyl-CoA:[acyl-carrier-protein] S-malonyltransferase (R568), EC 2.3.1.39, 2.3.1.85, 2.3.1.86, 2.3.1.-
   malonyl-CoA + Acyl-carrier protein -> CoA + Malonyl-[acyl-carrier protein]  (mitochondrion)
   Genes: AFUA_4G05850 and acpA [AFUA_1G06620]

4. acetyl-CoA:carbon-dioxide ligase (ADP-forming) (R2386), EC 6.4.1.2
   acetyl-CoA + ATP + bicarbonate -> phosphate + ADP + malonyl-CoA  (cytosol)
   Genes: AFUA_2G08670